One subsystem of iEC1364_W_p_coumarate (ivanmm25/FLYCOP_tools), a genome-scale metabolic model of an organism or community that the file does not name: 23 reactions and 34 genes.
The model file names no subsystems; reactions are grouped by the subsystem or pathway that their identifiers have in BiGG, VMH, KEGG or MetaCyc, so a group may be only a fragment of its pathway.

- D-Glycerate 2-phosphate <-> H2O + Phosphoenolpyruvate in the cytosol. Enolase (EC 4.2.1.11), encoded by ECW_m2988.
- ADP + H+ + Phosphoenolpyruvate -> ATP + Pyruvate in the cytosol. Pyruvate kinase (EC 2.7.1.40), encoded by ECW_m2029 or ECW_m1843.
- NAD+ + CoA + Pyruvate -> Acetyl-CoA + NADH + CO2 in the cytosol. Pyruvate dehydrogenase (EC 1.2.1, 1.2.1.51, 1.2.4.1), encoded by ECW_m0111 and ECW_m0112 and ECW_m0113.
- H2O + ATP + Pyruvate -> Phosphate + 2 H+ + AMP + Phosphoenolpyruvate in the cytosol. Phosphoenolpyruvate synthase (EC 2.7.9.2), encoded by ECW_m1871.
- H2O + D-Glucose 1-phosphate -> Phosphate + D-Glucose in the periplasm. Glucose-1-phosphatase (EC 3.1.3.10), encoded by ECW_m1112.
- D-Glycerate 2-phosphate <-> 3-Phospho-D-glycerate in the cytosol. Phosphoglycerate mutase (EC 5.4.2.1, 5.4.2.11, 5.4.2.12), encoded by ECW_m3891 or ECW_m4757 or ECW_m0810.
- ATP + 3-Phospho-D-glycerate <-> ADP + 3-Phospho-D-glyceroyl phosphate in the cytosol. Phosphoglycerate kinase (EC 2.7.2.3), encoded by ECW_m3181.
- NAD+ + Phosphate + Glyceraldehyde 3-phosphate <-> NADH + H+ + 3-Phospho-D-glyceroyl phosphate in the cytosol. Glyceraldehyde-3-phosphate dehydrogenase (EC 1.2.1.12, 1.2.1.59), encoded by ECW_m1948.
- H2O + Salicin 6-phosphate -> D-Glucose 6-phosphate + 2-(Hydroxymethyl)phenol in the cytosol. 6-phospho-beta-glucosidase (EC 3.2.1.86), encoded by ECW_m1662.
- H2O + D-Glucose 6-phosphate -> Phosphate + D-Glucose in the cytosol. Glucose-6-phosphate phosphatase (EC 3.1.3.58, 3.1.3.9), encoded by ECW_m0880.
- ATP + D-Glucose -> ADP + H+ + D-Glucose 6-phosphate in the cytosol. Hexokinase (D-glucose:ATP) (EC 2.7.1.1, 2.7.1.2), encoded by ECW_m2621.
- D-Glucose 6-phosphate <-> D-Fructose 6-phosphate in the cytosol. Glucose-6-phosphate isomerase (EC 5.3.1.9), encoded by ECW_m4388.
- D-Fructose 6-phosphate <-> Glyceraldehyde 3-phosphate + Dihydroxyacetone in the cytosol. Fructose 6-phosphate aldolase (EC 4.1.2), encoded by ECW_m0883 or ECW_m4303.
- D-Fructose 1,6-bisphosphate <-> Glyceraldehyde 3-phosphate + Dihydroxyacetone phosphate in the cytosol. Fructose-bisphosphate aldolase (EC 4.1.2.13), encoded by ECW_m2298 or ECW_m1942 or ECW_m3180.
- Dihydroxyacetone phosphate <-> Glyceraldehyde 3-phosphate in the cytosol. Triose-phosphate isomerase (EC 5.3.1.1), encoded by ECW_m4271.
- ATP + D-Fructose 6-phosphate -> ADP + H+ + D-Fructose 1,6-bisphosphate in the cytosol. Phosphofructokinase (EC 2.7.1.11), encoded by ECW_m4268 or ECW_m1892.
- H2O + D-Fructose 1,6-bisphosphate -> Phosphate + D-Fructose 6-phosphate in the cytosol. Fructose-bisphosphatase (EC 3.1.3.11), encoded by ECW_m4277 or ECW_m4593 or ECW_m3190.
- Glycogen -> Branching glycogen in the cytosol. 1,4-alpha-glucan branching enzyme (glycogen -> bglycogen) (EC 2.4.1.18), encoded by ECW_m3692.
- Phosphate + Branching glycogen -> D-Glucose 1-phosphate in the cytosol. Glycogen phosphorylase (EC 2.4.1.1), encoded by ECW_m3675 or ECW_m3688.
- H+ + ATP + D-Glucose 1-phosphate -> Diphosphate + ADPglucose in the cytosol. Glucose-1-phosphate adenylyltransferase (EC 2.7.7.27), encoded by ECW_m3690.
- ADPglucose -> ADP + H+ + Glycogen in the cytosol. Glycogen synthase (ADPGlc) (EC 2.4.1.21), encoded by ECW_m3689.
- Phosphate + Glycogen -> D-Glucose 1-phosphate in the cytosol. Glycogen phosphorylase, encoded by ECW_m3688 or ECW_m3675.
- Branching glycogen -> Glycogen in the cytosol. Glycogen debranching enzyme (bglycogen -> glycogen) (EC 2.4.1.18), encoded by ECW_m3691.

Subsystem: Glycolysis / Gluconeogenesis